One subsystem of AGORA2 Escherichia coli PA3, a genome-scale metabolic model of Escherichia coli PA3, version 2.01: 12 reactions and 7 genes.

- cytosine + H2O + H+ → Ammonium + uracil in the cytosol. Cytosine Deaminase (EC 3.5.4.1), encoded by ECPA3_RS22630.
- phosphate + Uridine ⇌ alpha-D-Ribose 1-phosphate + uracil in the cytosol. Pyrimidine-Nucleoside Phosphorylase (Uracil) (EC 2.4.2.2, 2.4.2.3), encoded by ECPA3_RS02935.
- dUTP + H2O → dUMP + H+ + Diphosphate in the cytosol. DUTP Diphosphatase (EC 3.6.1.-, 3.6.1.23, 3.6.1.9), encoded by ECPA3_RS04030.
- dUMP + H2O → Deoxyuridine + phosphate in the cytosol. 5-Nucleotidase (dUMP) (EC 3.1.3.5, 3.1.3.89), encoded by ECPA3_RS21935 or ECPA3_RS08445.
- 5-Methylcytosine + H2O + H+ → Ammonium + Thymine in the cytosol. 5-Methylcytosine aminohydrolase (EC 3.5.4.1), encoded by ECPA3_RS22630.
- phosphate + Thymidine ⇌ 2-Deoxy-D-ribose 1-phosphate + Thymine in the cytosol. Thymidine Phosphorylase (EC 2.4.2.2, 2.4.2.4), encoded by ECPA3_RS24560.
- H2O + UMP → phosphate + Uridine in the cytosol. 5-Nucleotidase (UMP) (EC 3.1.3.5), encoded by ECPA3_RS21935.
- dCMP + H2O → Deoxycytidine + phosphate in the cytosol. 5-Nucleotidase (dCMP) (EC 3.1.3.5, 3.1.3.89), encoded by ECPA3_RS21935.
- Deoxycytidine + H2O + H+ → Deoxyuridine + Ammonium in the cytosol. Deoxycytidine Deaminase (EC 3.5.4.5), encoded by ECPA3_RS11430.
- CMP + H2O → Cytidine + phosphate in the cytosol. 5-Nucleotidase (CMP) (EC 3.1.3.5, 3.1.3.91), encoded by ECPA3_RS21935.
- Cytidine + H2O + H+ → Ammonium + Uridine in the cytosol. Cytidine Deaminase (EC 3.5.4.5), encoded by ECPA3_RS11430.
- dTMP + H2O → phosphate + Thymidine in the cytosol. 5-Nucleotidase (dTMP) (EC 3.1.3.35, 3.1.3.5, 3.1.3.89), encoded by ECPA3_RS21935.

Subsystem: Pyrimidine catabolism